Amino sugar and nucleotide sugar metabolism in Mycoplasma gallisepticum CA06_2006.052-5-2P
Subsystem of Path2Models BMID000000142576, a genome-scale metabolic model of Mycoplasma gallisepticum CA06_2006.052-5-2P. It holds 4 reactions and 3 genes.
The model assigns no subsystems; reactions are grouped by the KEGG pathway of their KEGG reaction, so a group may be only a fragment of its pathway. Arrows are two-way because the pipeline did not curate directions.

1. alpha-D-Glucose 6-phosphate ketol-isomerase, EC 5.3.1.9
   beta-D-fructofuranose 6-phosphate(2-) <=> alpha-D-glucose 6-phosphate(2-)  (intracellular)
   Genes: HFMG06CAA_5006

2. Protein-N(pai)-phosphohistidine:sugar N(pai)-phosphotransferase, EC 2.7.1.69
   2 H(+) + alpha-D-glucose 6-phosphate(2-) + Protein histidine <=> D-glucopyranose + Protein N(pi)-phospho-L-histidine  (intracellular)
   Genes: HFMG06CAA_0994

3. Protein-N(pai)-phosphohistidine:sugar N(pai)-phosphotransferase, EC 2.7.1.69
   2 H(+) + N-acetyl-beta-muramate 6-phosphate + Protein histidine <=> N-acetylmuramate + Protein N(pi)-phospho-L-histidine  (intracellular)
   Genes: HFMG06CAA_0994

4. D-mannose-6-phosphate aldose-ketose-isomerase, EC 5.3.1.8
   beta-D-fructofuranose 6-phosphate(2-) <=> D-mannopyranose 6-phosphate(2-)  (intracellular)
   Genes: HFMG06CAA_5198